pyruvate fermentation to ethanol III in Diaphorobacter nitroreducens
Subsystem of Diaphorobacter-nitroreducens (paromita98/RECONSTRUCTION-OF-GENOME-SCALE-METABOLIC-MODEL), a genome-scale metabolic model of Diaphorobacter nitroreducens. It holds 22 reactions.

1. Ethanol:NAD+ oxidoreductase, EC 1.1.1.1
   NAD + Ethanol ⇌ H+ + NADH + Acetaldehyde  (cytosol)

2. acetaldehyde:NAD+ oxidoreductase (CoA-acetylating), EC 1.2.1.10
   NAD + CoA + Acetaldehyde ⇌ H+ + NADH + Acetyl-CoA  (cytosol)

3. pyruvate ferredoxin oxidoreductase, EC 1.2.7.1, 1.2.7.2
   H+ + CO2 + Acetyl-CoA + 2 Reducedferredoxin ⇌ Pyruvate + CoA + 2 Oxidizedferredoxin  (cytosol)

4. PDH2, EC 1.2.7.1, 1.2.7.2
   2 H+ + Pyruvate + CoA + FMN → CO2 + Acetyl-CoA + FMNH2  (cytosol)

5. 2-oxobutanoate:ferredoxin 2-oxidoreductase (CoA-propionylating), EC 1.2.7.1, 1.2.7.2
   CoA + 2-Oxobutyrate + 2 Oxidizedferredoxin → H+ + CO2 + Propionyl-CoA + 2 Reducedferredoxin  (cytosol)

6. Glycerol:NAD+ oxidoreductase, EC 1.1.1.1
   NAD + Glycerol ⇌ H+ + NADH + D-Glyceraldehyde  (cytosol)

7. butanal:NAD+ oxidoreductase (CoA-acylating), EC 1.2.1.10
   NAD + CoA + Butanal ⇌ H+ + NADH + Butyryl-CoA  (cytosol)

8. Retinol:NAD+ oxidoreductase, EC 1.1.1.1
   NAD + Retinol ⇌ H+ + NADH + Retinal  (cytosol)

9. Propane-1,3-diol:NAD+ 1-oxidoreductase, EC 1.1.1.1
   H+ + NADH + Propanal ⇌ NAD + Optal  (cytosol)

10. Phenylethylalcohol:NAD+ oxidoreductase, EC 1.1.1.1
   NAD + 2-phenylethanol ⇌ H+ + NADH + alpha-Tolualdehyde  (cytosol)

11. 4-Hydroxyphenylethanol:NAD+ oxidoreductase, EC 1.1.1.1
   NAD + Tyrosol ⇌ H+ + NADH + 4-Hydroxyphenylacetaldehyde  (cytosol)

12. rxn03282, EC 1.1.1.1
   NAD + 5beta-Cholestane-3alpha,7alpha,26-triol ⇌ H+ + NADH + 3alpha,7alpha-Dihydroxy-5beta-cholestan-26-al  (cytosol)

13. 3,4-Dihydroxyphenylethyleneglycol:NAD+ oxidoreductase, EC 1.1.1.1
   NAD + 3,4-Dihydroxyphenylethyleneglycol ⇌ H+ + NADH + 3,4-Dihydroxymandelaldehyde  (cytosol)

14. 3-Methylbutanol:NAD(P) oxidoreductase, EC 1.1.1.1
   NAD + Isoamyl alcohol ⇌ H+ + NADH + 3-Methylbutanal  (cytosol)

15. 1-hydroxymethylnaphthalene:NAD+ oxidoreductase, EC 1.1.1.1
   NAD + 1-Naphthalenemethanol ⇌ H+ + NADH + 1-Naphthaldehyde  (cytosol)

16. (2-naphthyl)methanol:NAD+ oxidoreductase, EC 1.1.1.1
   NAD + (2-Naphthyl)methanol ⇌ H+ + NADH + 2-Naphthaldehyde  (cytosol)

17. Trichloroethanol:NAD+ oxidoreductase, EC 1.1.1.1
   H+ + NADH + Chloral hydrate → H2O + NAD + Trichloroethanol  (cytosol)

18. alcophosphamide:NAD+ oxidoreductase, EC 1.1.1.1
   H+ + NADH + Aldophosphamide ⇌ NAD + Alcophosphamide  (cytosol)

19. 2-phenyl-1,3-propanediol monocarbamate:NAD+ oxidoreductase, EC 1.1.1.1
   NAD + 2-Phenyl-1,3-propanediol monocarbamate ⇌ H+ + NADH + 3-Carbamoyl-2-phenylpropionaldehyde  (cytosol)

20. 4-hydroxy-5-phenyltetrahydro-1,3-oxazin-2-one:NAD+ oxidoreductase, EC 1.1.1.1
   NAD + 4-Hydroxy-5-phenyltetrahydro-1,3-oxazin-2-one ⇌ H+ + NADH + 5-Phenyl-1,3-oxazinane-2,4-dione  (cytosol)

21. trans-3-Chloro-2-propene-1-ol:NAD+ oxidoreductase, EC 1.1.1.1
   NAD + trans-3-Chloro-2-propene-1-ol ⇌ H+ + NADH + 3-Chloroallyl aldehyde  (cytosol)

22. cis-3-Chloro-2-propene-1-ol:NAD+ oxidoreductase, EC 1.1.1.1
   NAD + cis-3-Chloro-2-propene-1-ol ⇌ H+ + NADH + cis-3-Chloroallyl aldehyde  (cytosol)